Path2Models BMID000000140561: D-Glutamine and D-glutamate metabolism
Organism: Arcobacter nitrofigilis (strain ATCC 33309 / DSM 7299 / LMG 7604 / NCTC 12251 / CI)
7 reactions and 10 genes.
The model assigns no subsystems; reactions are grouped by the KEGG pathway of their KEGG reaction, so a group may be only a fragment of its pathway. Arrows are two-way because the pipeline did not curate directions.

1. L-Glutamine amidohydrolase (MNXR32746_i), EC 1.4.1.13, 1.4.7.1, 3.5.1.2, 3.5.1.38, 4.3.3.6, 6.3.5.4, 6.3.5.5
   H2O + L-glutamine zwitterion ⇌ NH4(+) + L-glutamate  (intracellular)
   Genes: Arnit_3113 or Arnit_0262 or Arnit_2631

2. L-glutamate:NAD+ oxidoreductase (deaminating) (MNXR32818_i), EC 1.4.1.2, 1.4.1.3, 1.4.1.4
   H2O + NAD(+) + L-glutamate ⇌ H(+) + NADH(2-) + NH4(+) + 2-oxoglutarate  (intracellular)
   Genes: Arnit_1241 or Arnit_2066 or Arnit_2255 or Arnit_2256

3. L-Glutamate:NADP+ oxidoreductase (deaminating) (MNXR33333_i), EC 1.4.1.13, 1.4.1.2, 1.4.1.3, 1.4.1.4
   H2O + NADP(+) + L-glutamate ⇌ H(+) + NH4(+) + 2-oxoglutarate + NADPH  (intracellular)
   Genes: Arnit_1241 or Arnit_2066 or Arnit_2255 or Arnit_2256

4. D-Glutamine amidohydrolase (MNXR6613_i), EC 3.5.1.2, 3.5.1.35, 3.5.1.38
   NH4(+) + D-glutamate ⇌ D-glutamine + H2O  (intracellular)
   Genes: Arnit_3113

5. glutamate racemase (MNXR31606_i), EC 5.1.1.3
   L-glutamate ⇌ D-glutamate  (intracellular)
   Genes: Arnit_2736

6. UDP-N-acetylmuramoyl-L-alanine:D-glutamate ligase(ADP-forming) (MNXR5205_i), EC 6.3.2.9
   H(+) + ADP + phosphate + UDP-N-acetylmuramoyl-L-alanyl-D-glutamate(4-) ⇌ UDP-N-acetylmuramoyl-L-alaninate(3-) + ATP + D-glutamate  (intracellular)
   Genes: Arnit_2626

7. UDP-N-acetylmuramate:L-alanine ligase (ADP-forming) (MNXR55986_i), EC 6.3.2.8
   H(+) + UDP-N-acetylmuramoyl-L-alaninate(3-) + ADP + phosphate ⇌ ATP + L-alanine zwitterion + UDP-N-acetyl-alpha-D-muramate  (intracellular)
   Genes: Arnit_2844

Genes: Arnit_1241, Arnit_2066, Arnit_2255, Arnit_2256, Arnit_3113, Arnit_0262, Arnit_2631, Arnit_2844, Arnit_2626, Arnit_2736